Ubiquinone and other terpenoid-quinone biosynthesis in Escherichia coli KTE169
Subsystem of AGORA2 Escherichia coli KTE169, a genome-scale metabolic model of Escherichia coli KTE169, version 2.01. It holds 28 reactions and 17 genes.

reaction | equation | compartment | EC | gene rule | PMID
oxidoreductase | 2-Octaprenyl-3-methyl-6-methoxy-1,4-benzoquinone + NADPH + O2 → H2O + NADP+ + 2-Octaprenyl-3-methyl-5-hydroxy-6-methoxy-1,4-benzoquinone | cytosol | 1.14.13.- | 1182736.3.754_16.peg | -
3-demethylubiquinone-9 3-o-methyltransferase | S-Adenosyl-L-methionine + 2-Octaprenyl-3-methyl-5-hydroxy-6-methoxy-1,4-benzoquinone ⇌ S-Adenosyl-L-homocysteine + Ubiquinone-8 | cytosol | 2.1.1.64 | 1182736.3.2498_11.peg or 1182736.3.2498_11.peg | -
S-adenosylmethione,2-demthylmenaquinone methyltransferase (menaquinone 7) | S-Adenosyl-L-homocysteine + Menaquinol 7 + NADP+ → 2-Demethylmenaquinone 7 + S-Adenosyl-L-methionine + NADPH | cytosol | - | - | -
1,4-dihydroxy-2-naphthoate polyprenyltransferase | 2-Demethylmenaquinone 7 + CO2 + NADH + Diphosphate → 1,4-Dihydroxy-2-naphthoate + all-trans-Heptaprenyl diphosphate + NAD+ | cytosol | 2.5.1.74 | - | -
1,4-dihydroxy-2-naphthoate octaprenyltransferase | 1,4-Dihydroxy-2-naphthoate + all-trans-Octaprenyl diphosphate → 2-Demethylmenaquinone 8 + CO2 + H+ + Diphosphate | cytosol | - | 1182736.3.4385.peg | -
S-adenosylmethione:2-demthylmenaquinone methyltransferase (menaquinone 8) | 2-Demethylmenaquinone 8 + S-Adenosyl-L-methionine ⇌ S-Adenosyl-L-homocysteine + H+ + Menaquinone 8 | cytosol | - | 1182736.3.4292.peg | -
1,4-dihydroxy-2-naphthoate octaprenyltransferase | 1,4-Dihydroxy-2-naphthoate + H+ + all-trans-Octaprenyl diphosphate → 2-Demethylmenaquinol 8 + CO2 + Diphosphate | cytosol | 2.5.1.74 | - | -
S-adenosylmethione:2-demthylmenaquinole methyltransferase (menaquinone 8) | 2-Demethylmenaquinol 8 + S-Adenosyl-L-methionine → S-Adenosyl-L-homocysteine + H+ + Menaquinol 8 | cytosol | 2.1.1.163 | - | -
3-Dimethylubiquinonol 3-methyltransferase | 2-Octaprenyl-3-methyl-5-hydroxy-6-methoxy-1,4-benzoquinol + S-Adenosyl-L-methionine → S-Adenosyl-L-homocysteine + H+ + Ubiquinol-8 | cytosol | 2.1.1.64 | - | -
2-octaprenyl-6-hydroxyphenol methylase | 2-Octaprenyl-6-hydroxyphenol + S-Adenosyl-L-methionine → 2-Octaprenyl-6-methoxyphenol + S-Adenosyl-L-homocysteine + H+ | cytosol | 2.1.1.222, 2.1.1.64 | 1182736.3.2498_11.peg or 1182736.3.2498_11.peg | -
2-octaprenyl-6-methoxyphenol hydroxylase | 2-Octaprenyl-6-methoxyphenol + O2 → 2-Octaprenyl-6-methoxy-1,4-benzoquinone + H2O | cytosol | 1.14.13.- | 1182736.3.3172.peg | -
2-octaprenyl-6-methoxyphenol hydroxylase (anaerobic) | 2-Octaprenyl-6-methoxyphenol + 2 ATP + 3 H2O + NAD+ → 2-Octaprenyl-6-methoxy-1,4-benzoquinol + 2 ADP + 3 H+ + NADH + 2 phosphate | cytosol | 1.14.13.- | - | -
2-Octaprenyl-6-methoxy-benzoquinol methylase | 2-Octaprenyl-6-methoxy-1,4-benzoquinol + S-Adenosyl-L-methionine → 2-Octaprenyl-3-methyl-6-methoxy- 1,4-benzoquinol + S-Adenosyl-L-homocysteine + H+ | cytosol | 2.1.1.201 | - | -
2-Octaprenyl-3-methyl-6-methoxy-1,4-benzoquinol hydroxylase (anaerobic) | 2-Octaprenyl-3-methyl-6-methoxy- 1,4-benzoquinol + 2 ATP + 3 H2O + NAD+ → 2-Octaprenyl-3-methyl-5-hydroxy-6-methoxy-1,4-benzoquinol + 2 ADP + 3 H+ + NADH + 2 phosphate | cytosol | 1.14.13.- | - | -
Chorismate pyruvate lyase | chorismate → 4-hydroxybenzoate + Pyruvate | cytosol | 4.1.3.40 | 1182736.3.4504_1.peg | -
Hydroxybenzoate octaprenyltransferase | 4-hydroxybenzoate + all-trans-Octaprenyl diphosphate → 3-Octaprenyl-4-hydroxybenzoate + Diphosphate | cytosol | 2.5.1.39 | 1182736.3.4505_4.peg | -
Octaprenyl-hydroxybenzoate decarboxylase | 3-Octaprenyl-4-hydroxybenzoate + H+ → 2-Octaprenylphenol + CO2 | cytosol | 4.1.1.- | 1182736.3.4300_6.peg | -
R04987 | 2-Octaprenylphenol + H+ + NADPH + O2 → 2-Octaprenyl-6-hydroxyphenol + H2O + NADP+ | cytosol | 1.14.13.- | 1182736.3.3171.peg | -
2-Octaprenylphenol hydroxylase (anaerobic) | 2-Octaprenylphenol + 2 ATP + 3 H2O + NAD+ → 2-Octaprenyl-6-hydroxyphenol + 2 ADP + 3 H+ + NADH + 2 phosphate | cytosol | - | - | -
2 succinyl 6 hydroxy 2 4 cyclohexadiene 1 carboxylate synthase | 2-Oxoglutarate + H+ + Isochorismate ⇌ 2-Succinyl-6-hydroxy-2,4-cyclohexadiene-1-carboxylate + CO2 + Pyruvate | cytosol | 4.2.99.20, 2.2.1.9 | - | -
O-succinylbenzoate-CoA synthase | 2-Succinyl-6-hydroxy-2,4-cyclohexadiene-1-carboxylate → H2O + o-Succinylbenzoate | cytosol | 4.2.1.- | 1182736.3.2530.peg | -
o-succinylbenzoate-CoA ligase | ATP + CoA + o-Succinylbenzoate → AMP + Diphosphate + O-Succinylbenzoyl-CoA | cytosol | 6.2.1.26 | 1182736.3.2529.peg | -
1,4-dihydroxy-2-naphthoyl-CoA synthase | H+ + O-Succinylbenzoyl-CoA → 1,4-Dihydroxy-2-naphthoyl-CoA + H2O | cytosol | - | A31M_RS09115 | -
1,4-dihydroxy-2-naphthoyl-CoA hydrolase | 1,4-Dihydroxy-2-naphthoyl-CoA + H2O → CoA + 1,4-Dihydroxy-2-naphthoate + H+ | cytosol | - | 1182736.3.1853.peg | -
naphthoate synthase | O-Succinylbenzoyl-CoA → CoA + 1,4-Dihydroxy-2-naphthoate | cytosol | 4.1.3.36 | 1182736.3.2531.peg | -
isochorismate synthase | chorismate ⇌ Isochorismate | cytosol | 5.4.99.6 | 1182736.3.2534.peg | -
2-succinyl-5-enolpyruvyl-6-hydroxy-3-cyclohexene-1-carboxylic-acid synthase | 2-Oxoglutarate + H+ + Isochorismate → 2-Succinyl-5-enolpyruvyl-6-hydroxy-3-cyclohexene-1-carboxylate + CO2 | cytosol | 2.2.1.9 | 1182736.3.2533.peg | -
2-succinyl-6-hydroxy-2,4-cyclohexadiene-1-carboxylate synthase | 2-Succinyl-5-enolpyruvyl-6-hydroxy-3-cyclohexene-1-carboxylate → 2-Succinyl-6-hydroxy-2,4-cyclohexadiene-1-carboxylate + Pyruvate | cytosol | 4.2.99.20 | 1182736.3.2532.peg | -